Biosynthesis of secondary metabolites - Caldilinea aerophila (part 1 of 3)
KEGG pathway cap01110
Organism: Caldilinea aerophila (Prokaryotes > Bacteria > Chloroflexota > Caldilinea)
The steps and any description are KEGG's general ones. This genome's genes are matched to them by orthology.
Class: Pathway map

[Valine/isoleucine biosynthesis, pyruvate => valine / 2-oxobutanoate => isoleucine (module M00019, complete in this genome)]
(1) Pyruvate <=> (S)-2-Acetolactate. (S)-2-Acetolactate + CO2 <=> 2 Pyruvate (R00226, EC 2.2.1.6). Catalysed by acetolactate synthase I/II/III large subunit: ilvB (CLDAP_34100); acetolactate synthase I/III small subunit: ilvN (CLDAP_34090).
(2) (S)-2-Acetolactate <=> 3-Hydroxy-3-methyl-2-oxobutanoic acid (R05071, EC 1.1.1.86). Catalysed by ketol-acid reductoisomerase: ilvC (CLDAP_34080).
(3) 3-Hydroxy-3-methyl-2-oxobutanoic acid <=> (R)-2,3-Dihydroxy-3-methylbutanoate. (R)-2,3-Dihydroxy-3-methylbutanoate + NADP+ <=> 3-Hydroxy-3-methyl-2-oxobutanoic acid + NADPH + H+ (R04440, EC 1.1.1.86). Catalysed by ketol-acid reductoisomerase: ilvC.
- Alternative to steps 2-3: (S)-2-Acetolactate => (R)-2,3-Dihydroxy-3-methylbutanoate. (R)-2,3-Dihydroxy-3-methylbutanoate + NADP+ <=> (S)-2-Acetolactate + NADPH + H+ (R04439, EC 1.1.1.86). Catalysed by ketol-acid reductoisomerase: ilvC.
(4) (R)-2,3-Dihydroxy-3-methylbutanoate <=> 3-Methyl-2-oxobutanoic acid. (R)-2,3-Dihydroxy-3-methylbutanoate <=> 3-Methyl-2-oxobutanoic acid + H2O (R04441, EC 4.2.1.9). Catalysed by dihydroxy-acid dehydratase: ilvD (CLDAP_25830).
(5) 3-Methyl-2-oxobutanoic acid <=> L-Valine. L-Valine + 2-Oxoglutarate <=> 3-Methyl-2-oxobutanoic acid + L-Glutamate (R01214, EC 2.6.1.42). Catalysed by branched-chain amino acid aminotransferase: dat (CLDAP_04600), ilvE (CLDAP_11560).
(6) New starting compound: 2-Oxobutanoate <=> (S)-2-Aceto-2-hydroxybutanoate. Pyruvate + 2-Oxobutanoate <=> (S)-2-Aceto-2-hydroxybutanoate + CO2 (R08648, EC 2.2.1.6). Catalysed by acetolactate synthase I/II/III large subunit: ilvB; acetolactate synthase I/III small subunit: ilvN.
(7) (S)-2-Aceto-2-hydroxybutanoate <=> (R)-3-Hydroxy-3-methyl-2-oxopentanoate (R05069, EC 1.1.1.86). Catalysed by ketol-acid reductoisomerase: ilvC.
(8) (R)-3-Hydroxy-3-methyl-2-oxopentanoate <=> (R)-2,3-Dihydroxy-3-methylpentanoate. (R)-2,3-Dihydroxy-3-methylpentanoate + NADP+ <=> (R)-3-Hydroxy-3-methyl-2-oxopentanoate + NADPH + H+ (R05068, EC 1.1.1.86). Catalysed by ketol-acid reductoisomerase: ilvC.
(9) (R)-2,3-Dihydroxy-3-methylpentanoate <=> (S)-3-Methyl-2-oxopentanoic acid. (R)-2,3-Dihydroxy-3-methylpentanoate <=> (S)-3-Methyl-2-oxopentanoic acid + H2O (R05070, EC 4.2.1.9). Catalysed by dihydroxy-acid dehydratase: ilvD.
(10) (S)-3-Methyl-2-oxopentanoic acid <=> L-Isoleucine. L-Isoleucine + 2-Oxoglutarate <=> (S)-3-Methyl-2-oxopentanoic acid + L-Glutamate (R02199, EC 2.6.1.42). Catalysed by branched-chain amino acid aminotransferase: dat, ilvE.

[Histidine biosynthesis, PRPP => histidine (module M00026, complete in this genome)]
(1) 5-Phospho-alpha-D-ribose 1-diphosphate <=> 1-(5-Phospho-D-ribosyl)-ATP. 1-(5-Phospho-D-ribosyl)-ATP + Diphosphate <=> ATP + 5-Phospho-alpha-D-ribose 1-diphosphate (R01071, EC 2.4.2.17). Catalysed by ATP phosphoribosyltransferase: hisG (CLDAP_37680); ATP phosphoribosyltransferase regulatory subunit: hisZ (CLDAP_37670).
(2) 1-(5-Phospho-D-ribosyl)-ATP <=> Phosphoribosyl-AMP. 1-(5-Phospho-D-ribosyl)-ATP + H2O <=> Phosphoribosyl-AMP + Diphosphate (R04035, EC 3.6.1.31). Catalysed by phosphoribosyl-ATP pyrophosphohydrolase: hisE (CLDAP_33930).
(3) Phosphoribosyl-AMP <=> 5-(5-Phospho-D-ribosylaminoformimino)-1-(5-phosphoribosyl)-imidazole-4-carboxamide. Phosphoribosyl-AMP + H2O <=> 5-(5-Phospho-D-ribosylaminoformimino)-1-(5-phosphoribosyl)-imidazole-4-carboxamide (R04037, EC 3.5.4.19). Catalysed by phosphoribosyl-AMP cyclohydrolase: hisI (CLDAP_33920).
(4) 5-(5-Phospho-D-ribosylaminoformimino)-1-(5-phosphoribosyl)-imidazole-4-carboxamide <=> N-(5'-Phospho-D-1'-ribulosylformimino)-5-amino-1-(5''-phospho-D-ribosyl)-4-imidazolecarboxamide (R04640, EC 5.3.1.16). Catalysed by phosphoribosylformimino-5-aminoimidazole carboxamide ribotide isomerase: hisA (CLDAP_33900).
(5) N-(5'-Phospho-D-1'-ribulosylformimino)-5-amino-1-(5''-phospho-D-ribosyl)-4-imidazolecarboxamide <=> D-erythro-1-(Imidazol-4-yl)glycerol 3-phosphate. N-(5'-Phospho-D-1'-ribulosylformimino)-5-amino-1-(5''-phospho-D-ribosyl)-4-imidazolecarboxamide + L-Glutamine <=> D-erythro-1-(Imidazol-4-yl)glycerol 3-phosphate + 1-(5'-Phosphoribosyl)-5-amino-4-imidazolecarboxamide + L-Glutamate (R04558, EC 4.3.2.10). Catalysed by imidazole glycerol-phosphate synthase subunit HisF: hisF (CLDAP_33910); imidazole glycerol-phosphate synthase subunit HisH: hisH (CLDAP_29320).
(6) D-erythro-1-(Imidazol-4-yl)glycerol 3-phosphate <=> 3-(Imidazol-4-yl)-2-oxopropyl phosphate. D-erythro-1-(Imidazol-4-yl)glycerol 3-phosphate <=> 3-(Imidazol-4-yl)-2-oxopropyl phosphate + H2O (R03457, EC 4.2.1.19). Catalysed by imidazoleglycerol-phosphate dehydratase: hisB (CLDAP_22090).
(7) 3-(Imidazol-4-yl)-2-oxopropyl phosphate <=> L-Histidinol phosphate. L-Histidinol phosphate + 2-Oxoglutarate <=> 3-(Imidazol-4-yl)-2-oxopropyl phosphate + L-Glutamate (R03243, EC 2.6.1.9). Catalysed by histidinol-phosphate aminotransferase: hisC (CLDAP_22110), hisC (CLDAP_36640).
(8) L-Histidinol phosphate <=> L-Histidinol. L-Histidinol phosphate + H2O <=> L-Histidinol + Orthophosphate (R03013, EC 3.1.3.15). Catalysed by histidinol-phosphatase (PHP family): CLDAP_19870; histidinol-phosphatase: CLDAP_23670.
(9) L-Histidinol <=> L-Histidinal. L-Histidinol + NAD+ <=> L-Histidinal + NADH + H+ (R03012, EC 1.1.1.23). Catalysed by histidinol dehydrogenase: hisD (CLDAP_22120).
(10) L-Histidinal <=> L-Histidine. L-Histidinal + H2O + NAD+ <=> L-Histidine + NADH + H+ (R01163, EC 1.1.1.23). Catalysed by histidinol dehydrogenase: hisD.

[Shikimate pathway, phosphoenolpyruvate + erythrose-4P => chorismate (module M00022, complete in this genome)]
(1) Phosphoenolpyruvate + D-Erythrose 4-phosphate <=> 2-Dehydro-3-deoxy-D-arabino-heptonate 7-phosphate. Phosphoenolpyruvate + D-Erythrose 4-phosphate + H2O <=> 2-Dehydro-3-deoxy-D-arabino-heptonate 7-phosphate + Orthophosphate (R01826, EC 2.5.1.54). Catalysed by 3-deoxy-7-phosphoheptulonate synthase: aroF (CLDAP_21750), aroF (CLDAP_21760).
(2) 2-Dehydro-3-deoxy-D-arabino-heptonate 7-phosphate <=> 3-Dehydroquinate. 2-Dehydro-3-deoxy-D-arabino-heptonate 7-phosphate <=> 3-Dehydroquinate + Orthophosphate (R03083, EC 4.2.3.4). Catalysed by shikimate kinase / 3-dehydroquinate synthase: aroK_aroB (CLDAP_07310).
(3) 3-Dehydroquinate <=> 3-Dehydroshikimate. 3-Dehydroquinate <=> 3-Dehydroshikimate + H2O (R03084, EC 4.2.1.10). Catalysed by 3-dehydroquinate dehydratase II: aroQ (CLDAP_29490).
(4) 3-Dehydroshikimate <=> Shikimate. Shikimate + NADP+ <=> 3-Dehydroshikimate + NADPH + H+ (R02413, EC 1.1.1.25). Catalysed by shikimate dehydrogenase: aroE (CLDAP_13020).
(5) Shikimate <=> Shikimate 3-phosphate. ATP + Shikimate <=> ADP + Shikimate 3-phosphate (R02412, EC 2.7.1.71). Catalysed by shikimate kinase / 3-dehydroquinate synthase: aroK_aroB.
(6) Shikimate 3-phosphate <=> 5-O-(1-Carboxyvinyl)-3-phosphoshikimate. Phosphoenolpyruvate + Shikimate 3-phosphate <=> Orthophosphate + 5-O-(1-Carboxyvinyl)-3-phosphoshikimate (R03460, EC 2.5.1.19). Catalysed by 3-phosphoshikimate 1-carboxyvinyltransferase: aroA (CLDAP_13030).
(7) 5-O-(1-Carboxyvinyl)-3-phosphoshikimate <=> Chorismate. 5-O-(1-Carboxyvinyl)-3-phosphoshikimate <=> Chorismate + Orthophosphate (R01714, EC 4.2.3.5). Catalysed by chorismate synthase: aroC (CLDAP_07330).

[Tryptophan biosynthesis, chorismate => tryptophan (module M00023, complete in this genome)]
(1) Chorismate <=> Anthranilate. Chorismate + Ammonia <=> Anthranilate + Pyruvate + H2O (R00985, EC 4.1.3.27). Catalysed by anthranilate synthase component I: trpE (CLDAP_30860); anthranilate synthase component II: trpG (CLDAP_30880). Alternatively: Chorismate + L-Glutamine <=> Anthranilate + Pyruvate + L-Glutamate (R00986, EC 4.1.3.27). Catalysed by anthranilate synthase component I: trpE; anthranilate synthase component II: trpG.
(2) Anthranilate <=> N-(5-Phospho-D-ribosyl)anthranilate. N-(5-Phospho-D-ribosyl)anthranilate + Diphosphate <=> Anthranilate + 5-Phospho-alpha-D-ribose 1-diphosphate (R01073, EC 2.4.2.18). Catalysed by anthranilate phosphoribosyltransferase: trpD (CLDAP_30910).
(3) N-(5-Phospho-D-ribosyl)anthranilate <=> 1-(2-Carboxyphenylamino)-1-deoxy-D-ribulose 5-phosphate (R03509, EC 5.3.1.24). Catalysed by phosphoribosylanthranilate isomerase: trpF (CLDAP_30950).
(4) 1-(2-Carboxyphenylamino)-1-deoxy-D-ribulose 5-phosphate <=> Indoleglycerol phosphate. 1-(2-Carboxyphenylamino)-1-deoxy-D-ribulose 5-phosphate <=> Indoleglycerol phosphate + CO2 + H2O (R03508, EC 4.1.1.48). Catalysed by indole-3-glycerol phosphate synthase: trpC (CLDAP_30920).
(5) Indoleglycerol phosphate <=> L-Tryptophan. L-Serine + Indoleglycerol phosphate <=> L-Tryptophan + D-Glyceraldehyde 3-phosphate + H2O (R02722, EC 4.2.1.20). Catalysed by tryptophan synthase alpha chain: trpA (CLDAP_27220); tryptophan synthase beta chain: trpB (CLDAP_27210); tryptophan synthase beta chain: trpB (CLDAP_39510).

[Glyoxylate cycle (module M00012, complete in this genome)]
(1) Acetyl-CoA + Oxaloacetate <=> Citrate. Citrate + CoA <=> Acetyl-CoA + H2O + Oxaloacetate (R00351, EC 2.3.3.1). Catalysed by citrate synthase: gltA (CLDAP_12250).
(2) Citrate <=> cis-Aconitate. Citrate <=> cis-Aconitate + H2O (R01325, EC 4.2.1.3). Catalysed by aconitate hydratase: acoN (CLDAP_39780).
(3) cis-Aconitate <=> Isocitrate. Isocitrate <=> cis-Aconitate + H2O (R01900, EC 4.2.1.3). Catalysed by aconitate hydratase: acoN.
(4) Isocitrate <=> Glyoxylate. Isocitrate <=> Succinate + Glyoxylate (R00479, EC 4.1.3.1). Catalysed by isocitrate/methylisocitrate lyase: aceA (CLDAP_15220).
(5) Acetyl-CoA + Glyoxylate <=> (S)-Malate. (S)-Malate + CoA <=> Acetyl-CoA + H2O + Glyoxylate (R00472, EC 2.3.3.9). Catalysed by malate synthase: aceB (CLDAP_10020).
(6) (S)-Malate <=> Oxaloacetate. (S)-Malate + NAD+ <=> Oxaloacetate + NADH + H+ (R00342, EC 1.1.1.37). Catalysed by malate dehydrogenase: mdh (CLDAP_38950).

[Threonine biosynthesis, aspartate => homoserine => threonine (module M00018, complete in this genome)]
(1) L-Aspartate <=> 4-Phospho-L-aspartate. ATP + L-Aspartate <=> ADP + 4-Phospho-L-aspartate (R00480, EC 2.7.2.4). Catalysed by bifunctional aspartokinase / homoserine dehydrogenase 1: CLDAP_10210.
(2) 4-Phospho-L-aspartate <=> L-Aspartate 4-semialdehyde. L-Aspartate 4-semialdehyde + Orthophosphate + NADP+ <=> 4-Phospho-L-aspartate + NADPH + H+ (R02291, EC 1.2.1.11). Catalysed by aspartate-semialdehyde dehydrogenase: asd (CLDAP_09460).
(3) L-Aspartate 4-semialdehyde <=> L-Homoserine. L-Homoserine + NAD+ <=> L-Aspartate 4-semialdehyde + NADH + H+ (R01773, EC 1.1.1.3). Catalysed by homoserine dehydrogenase: hom (CLDAP_08420); bifunctional aspartokinase / homoserine dehydrogenase 1: CLDAP_10210. Alternatively: L-Homoserine + NADP+ <=> L-Aspartate 4-semialdehyde + NADPH + H+ (R01775, EC 1.1.1.3). Catalysed by homoserine dehydrogenase: hom; bifunctional aspartokinase / homoserine dehydrogenase 1: CLDAP_10210.
(4) L-Homoserine <=> O-Phospho-L-homoserine. ATP + L-Homoserine <=> ADP + O-Phospho-L-homoserine (R01771, EC 2.7.1.39). Catalysed by phosphoserine / homoserine phosphotransferase: thrH (CLDAP_30150).
(5) O-Phospho-L-homoserine <=> L-Threonine. O-Phospho-L-homoserine + H2O <=> L-Threonine + Orthophosphate (R01466, EC 4.2.3.1). Catalysed by threonine synthase: thrC (CLDAP_20040), thrC (CLDAP_23550), thrC (CLDAP_27510), CLDAP_31540.

[Lycopene biosynthesis, geranylgeranyl-PP => lycopene (module M00097, complete in this genome)]
(1) Geranylgeranyl diphosphate <=> Prephytoene diphosphate. 2 Geranylgeranyl diphosphate <=> Diphosphate + Prephytoene diphosphate (R02065, EC 2.5.1.32). Catalysed by 15-cis-phytoene synthase: crtB (CLDAP_29060).
(2) Prephytoene diphosphate <=> 15-cis-Phytoene. Prephytoene diphosphate <=> Diphosphate + 15-cis-Phytoene (R04218, EC 2.5.1.32). Catalysed by 15-cis-phytoene synthase: crtB.
(3) 15-cis-Phytoene <=> 15,9'-dicis-Phytofluene. Reaction R09653. No gene is listed for this step.
(4) 15,9'-dicis-Phytofluene <=> 9,15,9'-tricis-zeta-Carotene. Reaction R09654. No gene is listed for this step.
(5) 9,15,9'-tricis-zeta-Carotene <=> 9,9'-dicis-zeta-Carotene. Reaction R09655. No gene is listed for this step.
(6) 9,9'-dicis-zeta-Carotene <=> 7,9,9'-tricis-Neurosporene. Reaction R09656. No gene is listed for this step.
(7) 7,9,9'-tricis-Neurosporene <=> 7,9,7',9'-tetracis-Lycopene. Reaction R09658. No gene is listed for this step.
(8) 7,9,7',9'-tetracis-Lycopene <=> Lycopene. Reaction R07512. No gene is listed for this step.
(9) From the product of step 2: 15-cis-Phytoene <=> all-trans-Phytofluene. 15-cis-Phytoene + Acceptor <=> all-trans-Phytofluene + Reduced acceptor (R09692, EC 1.3.99.28, 1.3.99.29, 1.3.99.31). Catalysed by phytoene desaturase: crtI (CLDAP_15060).
(10) all-trans-Phytofluene <=> all-trans-zeta-Carotene. all-trans-Phytofluene + Acceptor <=> all-trans-zeta-Carotene + Reduced acceptor (R04787, EC 1.3.99.28, 1.3.99.29, 1.3.99.31). Catalysed by phytoene desaturase: crtI.
(11) all-trans-zeta-Carotene <=> all-trans-Neurosporene. all-trans-zeta-Carotene + Reduced acceptor + Oxygen <=> all-trans-Neurosporene + 2 H2O + Acceptor (R04798, EC 1.3.99.26, 1.3.99.28, 1.3.99.31). Catalysed by phytoene desaturase: crtI.
(12) all-trans-Neurosporene <=> Lycopene. all-trans-Neurosporene + Reduced acceptor + Oxygen <=> Lycopene + Acceptor + 2 H2O (R04800, EC 1.3.99.26, 1.3.99.31). Catalysed by phytoene desaturase: crtI.

[Leucine biosynthesis, 2-oxoisovalerate => 2-oxoisocaproate (module M00432, complete in this genome)]
(1) 3-Methyl-2-oxobutanoic acid + Acetyl-CoA <=> alpha-Isopropylmalate. alpha-Isopropylmalate + CoA <=> Acetyl-CoA + 3-Methyl-2-oxobutanoic acid + H2O (R01213, EC 2.3.3.13). Catalysed by 2-isopropylmalate synthase: CLDAP_31310, leuA (CLDAP_34050).
(2) alpha-Isopropylmalate <=> (2R,3S)-3-Isopropylmalate. alpha-Isopropylmalate <=> 2-Isopropylmaleate + H2O (R03968, EC 4.2.1.33). Catalysed by 3-isopropylmalate/(R)-2-methylmalate dehydratase large subunit: leuC (CLDAP_04800), leuC (CLDAP_26590); 3-isopropylmalate/(R)-2-methylmalate dehydratase small subunit: leuD (CLDAP_04810), leuD (CLDAP_26580). Then: (2R,3S)-3-Isopropylmalate <=> 2-Isopropylmaleate + H2O (R04001, EC 4.2.1.33). Catalysed by 3-isopropylmalate/(R)-2-methylmalate dehydratase large subunit: leuC; 3-isopropylmalate/(R)-2-methylmalate dehydratase small subunit: leuD.
(3) (2R,3S)-3-Isopropylmalate => 4-Methyl-2-oxopentanoate. (2R,3S)-3-Isopropylmalate + NAD+ <=> (2S)-2-Isopropyl-3-oxosuccinate + NADH + H+ (R04426, EC 1.1.1.85). Catalysed by 3-isopropylmalate dehydrogenase: leuB (CLDAP_31280). Then: 4-Methyl-2-oxopentanoate + CO2 <=> (2S)-2-Isopropyl-3-oxosuccinate (R01652). Non-enzymatic.

[dTDP-L-Rha biosynthesis, Glc-1P => dTDP-L-Rha (module M00793, complete in this genome)]
(1) D-Glucose 1-phosphate <=> dTDP-glucose. dTTP + D-Glucose 1-phosphate <=> Diphosphate + dTDP-glucose (R02328, EC 2.7.7.24). Catalysed by glucose-1-phosphate thymidylyltransferase: rfbA (CLDAP_01250).
(2) dTDP-glucose <=> dTDP-4-oxo-6-deoxy-D-glucose. dTDP-glucose <=> dTDP-4-oxo-6-deoxy-D-glucose + H2O (R06513, EC 4.2.1.46). Catalysed by dTDP-glucose 4,6-dehydratase: rmlB (CLDAP_01270), CLDAP_15490.
(3) dTDP-4-oxo-6-deoxy-D-glucose <=> dTDP-4-dehydro-beta-L-rhamnose (R06514, EC 5.1.3.13). Catalysed by dTDP-4-dehydrorhamnose 3,5-epimerase: rfbC (CLDAP_37690).
(4) dTDP-4-dehydro-beta-L-rhamnose <=> dTDP-L-rhamnose. dTDP-L-rhamnose + NADP+ <=> dTDP-4-dehydro-beta-L-rhamnose + NADPH + H+ (R02777, EC 1.1.1.133). Catalysed by dTDP-4-dehydrorhamnose reductase: rfbD (CLDAP_13100).

[C10-C20 isoprenoid biosynthesis, bacteria (module M00364, complete in this genome)]
(1) Dimethylallyl diphosphate + Isopentenyl diphosphate <=> Geranyl diphosphate. Dimethylallyl diphosphate + Isopentenyl diphosphate <=> Diphosphate + Geranyl diphosphate (R01658, EC 2.5.1.1). Catalysed by geranylgeranyl diphosphate synthase, type I: CLDAP_15940.
(2) Geranyl diphosphate + Isopentenyl diphosphate <=> trans,trans-Farnesyl diphosphate. Geranyl diphosphate + Isopentenyl diphosphate <=> Diphosphate + trans,trans-Farnesyl diphosphate (R02003, EC 2.5.1.10). Catalysed by geranylgeranyl diphosphate synthase, type I: CLDAP_15940.
(3) trans,trans-Farnesyl diphosphate + Isopentenyl diphosphate <=> Geranylgeranyl diphosphate. trans,trans-Farnesyl diphosphate + Isopentenyl diphosphate <=> Diphosphate + Geranylgeranyl diphosphate (R02061, EC 2.5.1.29). Catalysed by geranylgeranyl diphosphate synthase, type I: CLDAP_15940.

[Cysteine biosynthesis, serine => cysteine (module M00021, complete in this genome)]
(1) L-Serine <=> O-Acetyl-L-serine. L-Serine + Acetyl-CoA <=> O-Acetyl-L-serine + CoA (R00586, EC 2.3.1.30). Catalysed by serine O-acetyltransferase: cysE (CLDAP_25950).
(2) O-Acetyl-L-serine + Hydrogen sulfide <=> L-Cysteine. O-Acetyl-L-serine + Hydrogen sulfide <=> L-Cysteine + Acetate (R00897, EC 2.5.1.47). Catalysed by cysteine synthase: CLDAP_20110.

[Heme biosynthesis, plants and bacteria, glutamate => heme (module M00121, partly present)]
(1) L-Glutamate <=> L-Glutamyl-tRNA(Glu). tRNA(Glu) + L-Glutamate + ATP <=> L-Glutamyl-tRNA(Glu) + Diphosphate + AMP (R05578, EC 6.1.1.17). Catalysed by glutamyl-tRNA synthetase: gltX (CLDAP_17380).
(2) L-Glutamyl-tRNA(Glu) <=> (S)-4-Amino-5-oxopentanoate. L-Glutamyl-tRNA(Glu) + NADPH + H+ <=> (S)-4-Amino-5-oxopentanoate + tRNA(Glu) + NADP+ (R04109, EC 1.2.1.70). Catalysed by glutamyl-tRNA reductase: hemA (CLDAP_19090).
(3) (S)-4-Amino-5-oxopentanoate <=> 5-Aminolevulinate. 5-Aminolevulinate <=> (S)-4-Amino-5-oxopentanoate (R02272, EC 5.4.3.8). Catalysed by glutamate-1-semialdehyde 2,1-aminomutase: hemL (CLDAP_19140), hemL (CLDAP_37580).
(4) 5-Aminolevulinate <=> Porphobilinogen. 2 5-Aminolevulinate <=> Porphobilinogen + 2 H2O (R00036, EC 4.2.1.24). Catalysed by porphobilinogen synthase: hemB (CLDAP_19120).
(5) Porphobilinogen <=> Hydroxymethylbilane. 4 Porphobilinogen + H2O <=> Hydroxymethylbilane + 4 Ammonia (R00084, EC 2.5.1.61). Catalysed by hydroxymethylbilane synthase: hemC (CLDAP_19100).
(6) Hydroxymethylbilane <=> Uroporphyrinogen III. Hydroxymethylbilane <=> Uroporphyrinogen III + H2O (R03165, EC 4.2.1.75). Catalysed by uroporphyrinogen III methyltransferase / synthase: hemD (CLDAP_25070).
(7) Uroporphyrinogen III <=> Coproporphyrinogen III. Uroporphyrinogen III <=> Coproporphyrinogen III + 4 CO2 (R03197, EC 4.1.1.37). Catalysed by uroporphyrinogen decarboxylase: CLDAP_04880, CLDAP_18360, hemE (CLDAP_19130).
(8) Coproporphyrinogen III <=> Protoporphyrinogen IX. Reaction R03220 or R06895. No gene is listed for this step.
(9) Protoporphyrinogen IX <=> Protoporphyrin. Protoporphyrinogen IX + 3 Oxygen <=> Protoporphyrin + 3 Hydrogen peroxide (R03222, EC 1.3.3.4). Catalysed by protoporphyrinogen/coproporphyrinogen III oxidase: hemY (CLDAP_19150).
(10) Protoporphyrin <=> Heme. Protoporphyrin + Fe2+ <=> Heme + 2 H+ (R00310, EC 4.98.1.1). Catalysed by protoporphyrin/coproporphyrin ferrochelatase: hemH (CLDAP_19080).

[Menaquinone biosynthesis, chorismate (+ polyprenyl-PP) => menaquinol (module M00116, partly present)]
(1) Chorismate <=> Isochorismate (R01717, EC 5.4.4.2). Catalysed by isochorismate synthase: CLDAP_22860.
(2) Isochorismate <=> 2-Succinyl-5-enolpyruvyl-6-hydroxy-3-cyclohexene-1-carboxylate. Isochorismate + 2-Oxoglutarate <=> 2-Succinyl-5-enolpyruvyl-6-hydroxy-3-cyclohexene-1-carboxylate + CO2 (R08165, EC 2.2.1.9). Catalysed by 2-succinyl-5-enolpyruvyl-6-hydroxy-3-cyclohexene-1-carboxylate synthase: menD (CLDAP_22850).
(3) 2-Succinyl-5-enolpyruvyl-6-hydroxy-3-cyclohexene-1-carboxylate <=> (1R,6R)-6-Hydroxy-2-succinylcyclohexa-2,4-diene-1-carboxylate. Reaction R08166. No gene is listed for this step.
(4) (1R,6R)-6-Hydroxy-2-succinylcyclohexa-2,4-diene-1-carboxylate <=> 2-Succinylbenzoate. 2-Succinylbenzoate + H2O <=> (1R,6R)-6-Hydroxy-2-succinylcyclohexa-2,4-diene-1-carboxylate (R04031, EC 4.2.1.113). Catalysed by o-succinylbenzoate synthase: CLDAP_11570.
(5) 2-Succinylbenzoate <=> 2-Succinylbenzoyl-CoA. ATP + 2-Succinylbenzoate + CoA <=> AMP + Diphosphate + 2-Succinylbenzoyl-CoA (R04030, EC 6.2.1.26). Catalysed by o-succinylbenzoate---CoA ligase: menE (CLDAP_27520).
(6) 2-Succinylbenzoyl-CoA <=> 1,4-Dihydroxy-2-naphthoyl-CoA. 2-Succinylbenzoyl-CoA <=> 1,4-Dihydroxy-2-naphthoyl-CoA + H2O (R07263, EC 4.1.3.36). Catalysed by naphthoate synthase: menB (CLDAP_22840).
(7) 1,4-Dihydroxy-2-naphthoyl-CoA <=> 1,4-Dihydroxy-2-naphthoate. Reaction R07262. No gene is listed for this step.
(8) 1,4-Dihydroxy-2-naphthoate + all-trans-Polyprenyl diphosphate <=> Demethylmenaquinol. all-trans-Polyprenyl diphosphate + 1,4-Dihydroxy-2-naphthoate <=> Demethylmenaquinol + Diphosphate + CO2 (R10757, EC 2.5.1.74). Catalysed by 1,4-dihydroxy-2-naphthoate polyprenyltransferase: menA (CLDAP_23320), menA (CLDAP_30590).
(9) Demethylmenaquinol <=> Menaquinol. Demethylmenaquinol + S-Adenosyl-L-methionine <=> Menaquinol + S-Adenosyl-L-homocysteine (R09736, EC 2.1.1.163). Catalysed by demethylmenaquinone methyltransferase / 2-methoxy-6-polyprenyl-1,4-benzoquinol methylase: ubiE (CLDAP_15330).

[C5 isoprenoid biosynthesis, mevalonate pathway, archaea (module M00849, partly present)]
(1) Acetyl-CoA <=> Acetoacetyl-CoA. 2 Acetyl-CoA <=> CoA + Acetoacetyl-CoA (R00238, EC 2.3.1.16, 2.3.1.9). Catalysed by acetyl-CoA C-acetyltransferase: CLDAP_24690, CLDAP_27990, CLDAP_39530; acetyl-CoA acyltransferase: fadA (CLDAP_10710).
(2) Acetoacetyl-CoA + Acetyl-CoA <=> (S)-3-Hydroxy-3-methylglutaryl-CoA. (S)-3-Hydroxy-3-methylglutaryl-CoA + CoA <=> Acetyl-CoA + H2O + Acetoacetyl-CoA (R01978, EC 2.3.3.10). Catalysed by hydroxymethylglutaryl-CoA synthase: CLDAP_37790.
(3) (S)-3-Hydroxy-3-methylglutaryl-CoA <=> (R)-Mevalonate. (R)-Mevalonate + CoA + 2 NADP+ <=> (S)-3-Hydroxy-3-methylglutaryl-CoA + 2 NADPH + 2 H+ (R02082, EC 1.1.1.34). Catalysed by hydroxymethylglutaryl-CoA reductase (NADPH): CLDAP_00280. Alternatively: (R)-Mevalonate + CoA + 2 NAD+ <=> (S)-3-Hydroxy-3-methylglutaryl-CoA + 2 NADH + 2 H+ (R02081, EC 1.1.1.88). Catalysed by hydroxymethylglutaryl-CoA reductase: mvaA (CLDAP_37800).
(4) (R)-Mevalonate <=> (R)-5-Phosphomevalonate. ATP + (R)-Mevalonate <=> ADP + (R)-5-Phosphomevalonate (R02245, EC 2.7.1.36). Catalysed by mevalonate kinase: mvk (CLDAP_02720).
(5) (R)-5-Phosphomevalonate <=> trans-Anhydromevalonate 5-phosphate. Reaction R12894. No gene is listed for this step.
(6) trans-Anhydromevalonate 5-phosphate <=> Isopentenyl phosphate. Reaction R12895. No gene is listed for this step.
(7) From the product of step 3: (R)-Mevalonate <=> (R)-Mevalonate 3-phosphate. Reaction R10779. No gene is listed for this step.
(8) (R)-Mevalonate 3-phosphate <=> (R)-Mevalonate 3,5-bisphosphate. Reaction R10780. No gene is listed for this step.
(9) (R)-Mevalonate 3,5-bisphosphate <=> Isopentenyl phosphate. Reaction R10781. No gene is listed for this step.
(10) Isopentenyl phosphate <=> Isopentenyl diphosphate. ATP + Isopentenyl phosphate <=> ADP + Isopentenyl diphosphate (R10093, EC 2.7.4.26). Catalysed by isopentenyl phosphate kinase: CLDAP_05580.
(11) Isopentenyl diphosphate <=> Dimethylallyl diphosphate (R01123, EC 5.3.3.2). Catalysed by isopentenyl-diphosphate Delta-isomerase: fni (CLDAP_15930).

[Siroheme biosynthesis, glutamyl-tRNA => siroheme (module M00846, partly present)]
(1) L-Glutamyl-tRNA(Glu) <=> (S)-4-Amino-5-oxopentanoate. Reaction R04109 (hemA), as in step 2 of module M00121.
(2) (S)-4-Amino-5-oxopentanoate <=> 5-Aminolevulinate. Reaction R02272 (hemL), as in step 3 of module M00121.
(3) 5-Aminolevulinate <=> Porphobilinogen. Reaction R00036 (hemB), as in step 4 of module M00121.
(4) Porphobilinogen <=> Hydroxymethylbilane. Reaction R00084 (hemC), as in step 5 of module M00121.
(5) Hydroxymethylbilane <=> Uroporphyrinogen III. Reaction R03165 (hemD), as in step 6 of module M00121.
(6) Uroporphyrinogen III <=> Precorrin 2. 2 S-Adenosyl-L-methionine + Uroporphyrinogen III <=> 2 S-Adenosyl-L-homocysteine + Precorrin 2 (R03194, EC 2.1.1.107). Catalysed by uroporphyrin-III C-methyltransferase: CLDAP_18770, CLDAP_23860; uroporphyrinogen III methyltransferase / synthase: hemD.
(7) Precorrin 2 <=> Sirohydrochlorin. Precorrin 2 + NAD+ <=> Sirohydrochlorin + NADH + H+ (R03947, EC 1.3.1.76). Catalysed by precorrin-2 dehydrogenase: CLDAP_18780.
(8) Sirohydrochlorin <=> Siroheme. Reaction R02864. No gene is listed for this step.

[Ornithine-ammonia cycle (module M00978, partly present)]
(1) Ammonia <=> L-Glutamine. ATP + L-Glutamate + Ammonia <=> ADP + Orthophosphate + L-Glutamine (R00253, EC 6.3.1.2). Catalysed by glutamine synthetase: glnA (CLDAP_19720), glnA (CLDAP_19730), glnA (CLDAP_28040).
(2) L-Glutamine <=> Carbamoyl phosphate. 2 ATP + L-Glutamine + HCO3- + H2O <=> 2 ADP + Orthophosphate + L-Glutamate + Carbamoyl phosphate (R00575, EC 6.3.5.5). Catalysed by carbamoyl-phosphate synthase large subunit: carB (CLDAP_14630); carbamoyl-phosphate synthase small subunit: carA (CLDAP_16750).
(3) Carbamoyl phosphate <=> L-Citrulline. Carbamoyl phosphate + L-Ornithine <=> Orthophosphate + L-Citrulline (R01398, EC 2.1.3.3). Catalysed by ornithine carbamoyltransferase: argF (CLDAP_17110).
(4) L-Citrulline <=> N-(L-Arginino)succinate. ATP + L-Citrulline + L-Aspartate <=> AMP + Diphosphate + N-(L-Arginino)succinate (R01954, EC 6.3.4.5). Catalysed by argininosuccinate synthase: argG (CLDAP_03200).
(5) N-(L-Arginino)succinate <=> L-Arginine. N-(L-Arginino)succinate <=> Fumarate + L-Arginine (R01086, EC 4.3.2.1). Catalysed by argininosuccinate lyase: argH (CLDAP_11130).
(6) L-Arginine <=> CO2 + Ammonia. Reaction R13308. No gene is listed for this step.

[Lysine biosynthesis, DAP aminotransferase pathway, aspartate => lysine (module M00527, partly present)]
(1) L-Aspartate <=> 4-Phospho-L-aspartate. Reaction R00480 (CLDAP_10210), as in step 1 of module M00018.
(2) 4-Phospho-L-aspartate <=> L-Aspartate 4-semialdehyde. Reaction R02291 (asd), as in step 2 of module M00018.
